AGORA2 Blautia nov ERR1204065: Phenylalanine metabolism
Organism: Blautia nov ERR1204065
10 reactions and 14 genes.

reaction | equation | compartment | EC | gene rule | PMID
DDPA: 3-deoxy-D-arabino-heptulosonate 7-phosphate synthetase | D-Erythrose 4-phosphate + H2O + Phosphoenolpyruvate => 2-Dehydro-3-deoxy-D-arabino-heptonate 7-phosphate + phosphate | cytosol | 4.1.2.15 | unknown genes and ERR1204065.contigs.RAST.CDS.2221 | -
DHQS: 3-dehydroquinate synthase | 2-Dehydro-3-deoxy-D-arabino-heptonate 7-phosphate => 3-Dehydroquinate + phosphate | cytosol | 4.2.3.4 | ERR1204065.contigs.RAST.CDS.2857 | -
DHQTi: 3-dehydroquinate dehydratase, irreversible | 3-Dehydroquinate => 3-Dehydroshikimate + H2O | cytosol | 4.2.1.10 | ERR1204065.contigs.RAST.CDS.2180 | -
SHK3Dr: shikimate dehydrogenase | 3-Dehydroshikimate + H+ + NADPH <=> NADP+ + Shikimate | cytosol | 1.1.1.25 | ERR1204065.contigs.RAST.CDS.2112 or ERR1204065.contigs.RAST.CDS.2179 or ERR1204065.contigs.RAST.CDS.2183 | -
SHKK: shikimate kinase | ATP + Shikimate => ADP + H+ + Shikimate 5-phosphate | cytosol | 2.7.1.71 | ERR1204065.contigs.RAST.CDS.987 or ERR1204065.contigs.RAST.CDS.2187 or ERR1204065.contigs.RAST.CDS.3291 | -
PSCVT: 3-phosphoshikimate 1-carboxyvinyltransferase | Phosphoenolpyruvate + Shikimate 5-phosphate <=> 5-O-(1-Carboxyvinyl)-3-phosphoshikimate + phosphate | cytosol | 2.5.1.19 | ERR1204065.contigs.RAST.CDS.2806 | -
CHORS: chorismate synthase | 5-O-(1-Carboxyvinyl)-3-phosphoshikimate => chorismate + phosphate | cytosol | 4.2.3.5 | ERR1204065.contigs.RAST.CDS.1312 | -
LARGNAT: L-arogenate:2-oxoglutarate aminotransferase | L-Arogenate + Oxaloacetate <=> L-aspartate + Prephenate | cytosol | 2.6.1.57 | ERR1204065.contigs.RAST.CDS.1897 | -
PPNDH: prephenate dehydratase | H+ + Prephenate => CO2 + H2O + keto-phenylpyruvate | cytosol | 4.2.1.51 | ERR1204065.contigs.RAST.CDS.3382 | -
PHETA1: Phenylalanine Transaminase | 2-Oxoglutarate + L-phenylalanine <=> L-glutamate + keto-phenylpyruvate | cytosol | 2.6.1.1, 2.6.1.42, 2.6.1.5, 2.6.1.57, 2.6.1.58, 2.6.1.9 | ERR1204065.contigs.RAST.CDS.1897 or (ERR1204065.contigs.RAST.CDS.321 and unknown gene) | -